KBase model GCF_001584185.1: Valine, leucine and isoleucine biosynthesis
Organism: Collimonas pratensis
10 reactions and 11 genes.
The model file names no subsystems; reactions are grouped by the subsystem or pathway that their identifiers have in BiGG, VMH, KEGG or MetaCyc, so a group may be only a fragment of its pathway.

1. (S)-2-Aceto-2-hydroxybutanoate:NADP+ oxidoreductase (isomerizing) (rxn03436_c0), EC 1.1.1.86, 5.4.99.3
   2-Aceto-2-hydroxybutanoate ⇌ (R)-3-Hydroxy-3-methyl-2-oxopentanoate  (cytosol)
   Genes: CPter91_RS17440

2. (R)-2,3-Dihydroxy-3-methylpentanoate:NADP+ oxidoreductase (isomerizing) (rxn03435_c0), EC 1.1.1.86
   NADP + 2,3-Dihydroxy-3-methylvalerate ⇌ NADPH + H+ + (R)-3-Hydroxy-3-methyl-2-oxopentanoate  (cytosol)
   Genes: CPter91_RS17440

3. L-Valine:pyruvate aminotransferase (rxn00904_c0), EC 2.6.1.66
   Pyruvate + L-Valine ⇌ L-Alanine + 3-Methyl-2-oxobutanoate  (cytosol)
   Genes: CPter91_RS15180

4. acetyl-CoA:3-methyl-2-oxobutanoate C-acetyltransferase (thioester-hydrolysing, carboxymethyl-forming) (rxn00902_c0), EC 2.3.3.13, 4.1.3.12
   H2O + Acetyl-CoA + 3-Methyl-2-oxobutanoate → CoA + H+ + 2-Isopropylmalate  (cytosol)
   Genes: CPter91_RS17405 and CPter91_RS09325

5. 2-Isopropylmalate hydro-lyase (rxn02789_c0), EC 4.2.1.33
   2-Isopropylmalate ⇌ H2O + 2-Isopropylmaleate  (cytosol)
   Genes: (CPter91_RS11225 and CPter91_RS13025) or (CPter91_RS11215 and CPter91_RS13030) or (CPter91_RS11225 and CPter91_RS11215 and CPter91_RS13025 and CPter91_RS13030)

6. 3-Isopropylmalate hydro-lyase (rxn02811_c0), EC 4.2.1.33
   3-Isopropylmalate ⇌ H2O + 2-Isopropylmaleate  (cytosol)
   Genes: (CPter91_RS11225 and CPter91_RS13025) or (CPter91_RS11215 and CPter91_RS13030) or (CPter91_RS11225 and CPter91_RS11215 and CPter91_RS13025 and CPter91_RS13030)

7. 3-Isopropylmalate:NAD+ oxidoreductase (rxn03062_c0), EC 1.1.1.85
   NAD + 3-Isopropylmalate ⇌ NADH + H+ + 2-isopropyl-3-oxosuccinate  (cytosol)
   Genes: CPter91_RS11230

8. L-Isoleucine:NAD+ oxidoreductase(deaminating) (rxn01573_c0), EC 1.4.1.9
   H2O + NAD + L-Isoleucine ⇌ NADH + NH3 + H+ + 3MOP  (cytosol)
   Genes: CPter91_RS00895

9. (R)-2,3-Dihydroxy-3-methylpentanoate hydro-lyase (rxn03437_c0), EC 4.2.1.9
   2,3-Dihydroxy-3-methylvalerate → H2O + 3MOP  (cytosol)
   Genes: CPter91_RS10130

10. (R)-2,3-Dihydroxy-3-methylbutanoate:NADP+ oxidoreductase (isomerizing) (rxn03068_c0), EC 1.1.1.86
   NADP + 2,3-Dihydroxy-isovalerate ⇌ NADPH + H+ + 2-Oxo-3-hydroxyisovalerate  (cytosol)
   Genes: CPter91_RS17440